# Biosynthesis of cofactors - Brucella abortus bv. 2 86/8/59 (part 2 of 2)
KEGG pathway babo01240
Organism: Brucella abortus bv. 2 86/8/59 (Prokaryotes > Bacteria > Alphaproteobacteria > Brucella)
Projected from a reference pathway through KEGG orthologs, so not all of it need apply to this organism.

[Riboflavin biosynthesis, plants and bacteria, GTP => riboflavin/FMN/FAD (module M00125, partly present)]
Step 4: 5-Amino-6-(5'-phospho-D-ribitylamino)uracil => 5-Amino-6-(1-D-ribitylamino)uracil. Reaction R07280. No gene is listed for this step.
Step 5: New starting compound: D-Ribulose 5-phosphate => L-3,4-Dihydroxybutan-2-one 4-phosphate. D-Ribulose 5-phosphate <=> L-3,4-Dihydroxybutan-2-one 4-phosphate + Formate (R07281, EC 4.1.99.12). Catalysed by 3,4-dihydroxy 2-butanone 4-phosphate synthase / GTP cyclohydrolase II: ribB.
Step 6: 5-Amino-6-(1-D-ribitylamino)uracil + L-3,4-Dihydroxybutan-2-one 4-phosphate => 6,7-Dimethyl-8-(D-ribityl)lumazine. 5-Amino-6-(1-D-ribitylamino)uracil + L-3,4-Dihydroxybutan-2-one 4-phosphate <=> 6,7-Dimethyl-8-(D-ribityl)lumazine + 2 H2O + Orthophosphate (R04457, EC 2.5.1.78). Catalysed by 6,7-dimethyl-8-ribityllumazine synthase: ribH2 (DK55_2523), ribH (DK55_786).
Step 7: 6,7-Dimethyl-8-(D-ribityl)lumazine => Riboflavin. 2 6,7-Dimethyl-8-(D-ribityl)lumazine <=> Riboflavin + 5-Amino-6-(1-D-ribitylamino)uracil (R00066, EC 2.5.1.9). Catalysed by riboflavin synthase: ribE (DK55_785).
Step 8: Riboflavin => FMN. ATP + Riboflavin <=> ADP + FMN (R00549, EC 2.7.1.26). Catalysed by riboflavin kinase / FMN adenylyltransferase: ribF (DK55_2188).
Step 9: FMN => FAD. ATP + FMN <=> Diphosphate + FAD (R00161, EC 2.7.7.2). Catalysed by riboflavin kinase / FMN adenylyltransferase: ribF.

[Pimeloyl-ACP biosynthesis, BioC-BioH pathway, malonyl-ACP => pimeloyl-ACP (module M00572, partly present)]
Step 1: Malonyl-[acyl-carrier protein] => Malonyl-[acp] methyl ester. Reaction R09543. No gene is listed for this step.
Step 2: Malonyl-[acp] methyl ester => 3-Ketoglutaryl-[acp] methyl ester. Malonyl-[acp] methyl ester + Malonyl-[acyl-carrier protein] <=> 3-Ketoglutaryl-[acp] methyl ester + CO2 + Acyl-carrier protein (R10115, EC 2.3.1.179, 2.3.1.41). Catalysed by 3-oxoacyl-[acyl-carrier-protein] synthase I: DK55_9; 3-oxoacyl-[acyl-carrier-protein] synthase II: fabF (DK55_493), DK55_865, DK55_866.
Step 3: 3-Ketoglutaryl-[acp] methyl ester => 3-Hydroxyglutaryl-[acp] methyl ester. 3-Ketoglutaryl-[acp] methyl ester + NADPH + H+ <=> 3-Hydroxyglutaryl-[acp] methyl ester + NADP+ (R10116, EC 1.1.1.100). Catalysed by 3-oxoacyl-[acyl-carrier protein] reductase: DK55_2448, DK55_2782, DK55_2919, DK55_3139, fabG (DK55_491).
Step 4: 3-Hydroxyglutaryl-[acp] methyl ester => Enoylglutaryl-[acp] methyl ester. 3-Hydroxyglutaryl-[acp] methyl ester <=> Enoylglutaryl-[acp] methyl ester + H2O (R10117, EC 4.2.1.59). Catalysed by 3-hydroxyacyl-[acyl-carrier-protein] dehydratase: fabZ (DK55_1157).
Step 5: Enoylglutaryl-[acp] methyl ester => Glutaryl-[acp] methyl ester. Enoylglutaryl-[acp] methyl ester + NADPH + H+ <=> Glutaryl-[acp] methyl ester + NADP+ (R10118, EC 1.3.1.10). Catalysed by enoyl-[acyl-carrier protein] reductase I: DK55_456, DK55_8.
Step 6: Glutaryl-[acp] methyl ester => 3-Ketopimeloyl-[acp] methyl ester. Glutaryl-[acp] methyl ester + Malonyl-[acyl-carrier protein] <=> 3-Ketopimeloyl-[acp] methyl ester + CO2 + Acyl-carrier protein (R10119, EC 2.3.1.179, 2.3.1.41). Catalysed by 3-oxoacyl-[acyl-carrier-protein] synthase I: DK55_9; 3-oxoacyl-[acyl-carrier-protein] synthase II: fabF, DK55_865, DK55_866.
Step 7: 3-Ketopimeloyl-[acp] methyl ester => 3-Hydroxypimeloyl-[acp] methyl ester. 3-Ketopimeloyl-[acp] methyl ester + NADPH + H+ <=> 3-Hydroxypimeloyl-[acp] methyl ester + NADP+ (R10120, EC 1.1.1.100). Catalysed by 3-oxoacyl-[acyl-carrier protein] reductase: DK55_2448, DK55_2782, DK55_2919, DK55_3139, fabG.
Step 8: 3-Hydroxypimeloyl-[acp] methyl ester => Enoylpimeloyl-[acp] methyl ester. 3-Hydroxypimeloyl-[acp] methyl ester <=> Enoylpimeloyl-[acp] methyl ester + H2O (R10121, EC 4.2.1.59). Catalysed by 3-hydroxyacyl-[acyl-carrier-protein] dehydratase: fabZ.
Step 9: Enoylpimeloyl-[acp] methyl ester => Pimeloyl-[acyl-carrier protein] methyl ester. Enoylpimeloyl-[acp] methyl ester + NADPH + H+ <=> Pimeloyl-[acyl-carrier protein] methyl ester + NADP+ (R10122, EC 1.3.1.10). Catalysed by enoyl-[acyl-carrier protein] reductase I: DK55_456, DK55_8.
Step 10: Pimeloyl-[acyl-carrier protein] methyl ester => Pimeloyl-[acyl-carrier protein]. Reaction R09725. No gene is listed for this step.

[Ubiquinone biosynthesis, O2-independent, prokaryotes, chorismate (+ polyprenyl-PP) => ubiquinol (module M00989, partly present)]
Step 1: Chorismate <=> 4-Hydroxybenzoate. Reaction R01302. No gene is listed for this step.
Step 2: 4-Hydroxybenzoate + all-trans-Polyprenyl diphosphate => 4-Hydroxy-3-polyprenylbenzoate. all-trans-Polyprenyl diphosphate + 4-Hydroxybenzoate <=> 4-Hydroxy-3-polyprenylbenzoate + Diphosphate (R05000, EC 2.5.1.39). Catalysed by 4-hydroxybenzoate polyprenyltransferase: ubiA (DK55_452).
Step 3: 4-Hydroxy-3-polyprenylbenzoate => 2-Polyprenylphenol. 2-Polyprenylphenol + CO2 <=> 4-Hydroxy-3-polyprenylbenzoate (R04985, EC 4.1.1.98). Catalysed by 4-hydroxy-3-polyprenylbenzoate decarboxylase: ubiD (DK55_2858); flavin prenyltransferase: DK55_2857.
Step 4: 2-Polyprenylphenol => 2-Polyprenyl-6-hydroxyphenol. 2-Polyprenylphenol + Prephenate + Acceptor <=> 2-Polyprenyl-6-hydroxyphenol + Phenylpyruvate + CO2 + Reduced acceptor (R13439, EC 1.97.1.15). Catalysed by 2-(all-trans-polyprenyl)phenol 6-hydroxylase (prephenate) UbiU: DK55_2861; 2-(all-trans-polyprenyl)phenol 6-hydroxylase (prephenate) UbiV: DK55_2862.
Step 5: 2-Polyprenyl-6-hydroxyphenol => 2-Polyprenyl-6-methoxyphenol. 2-Polyprenyl-6-hydroxyphenol + S-Adenosyl-L-methionine <=> 2-Polyprenyl-6-methoxyphenol + S-Adenosyl-L-homocysteine (R08769, EC 2.1.1.222). Catalysed by 2-polyprenyl-6-hydroxyphenyl methylase / 3-demethylubiquinone-9 3-methyltransferase: ubiG (DK55_1819).
Step 6: 2-Polyprenyl-6-methoxyphenol => 2-Methoxy-6-all-trans-polyprenyl-1,4-benzoquinol. 2-Polyprenyl-6-methoxyphenol + Prephenate + Acceptor <=> 2-Methoxy-6-all-trans-polyprenyl-1,4-benzoquinol + Phenylpyruvate + CO2 + Reduced acceptor (R13440, EC 1.97.1.15). Catalysed by 2-(all-trans-polyprenyl)phenol 6-hydroxylase (prephenate) UbiU: DK55_2861; 2-(all-trans-polyprenyl)phenol 6-hydroxylase (prephenate) UbiV: DK55_2862.
Step 7: 2-Methoxy-6-all-trans-polyprenyl-1,4-benzoquinol => 5-Methoxy-2-methyl-3-(all-trans-polyprenyl)benzene-1,4-diol. S-Adenosyl-L-methionine + 2-Methoxy-6-all-trans-polyprenyl-1,4-benzoquinol <=> S-Adenosyl-L-homocysteine + 5-Methoxy-2-methyl-3-(all-trans-polyprenyl)benzene-1,4-diol (R09737, EC 2.1.1.201). Catalysed by demethylmenaquinone methyltransferase / 2-methoxy-6-polyprenyl-1,4-benzoquinol methylase: DK55_2967.
Step 8: 5-Methoxy-2-methyl-3-(all-trans-polyprenyl)benzene-1,4-diol => 3-Demethylubiquinol. 5-Methoxy-2-methyl-3-(all-trans-polyprenyl)benzene-1,4-diol + Prephenate + Acceptor <=> 3-Demethylubiquinol + Phenylpyruvate + CO2 + Reduced acceptor (R13441, EC 1.97.1.15). Catalysed by 2-(all-trans-polyprenyl)phenol 6-hydroxylase (prephenate) UbiU: DK55_2861; 2-(all-trans-polyprenyl)phenol 6-hydroxylase (prephenate) UbiV: DK55_2862.
Step 9: 3-Demethylubiquinol => Ubiquinol. S-Adenosyl-L-methionine + 3-Demethylubiquinol <=> S-Adenosyl-L-homocysteine + Ubiquinol (R12657, EC 2.1.1.64). Catalysed by 2-polyprenyl-6-hydroxyphenyl methylase / 3-demethylubiquinone-9 3-methyltransferase: ubiG.

[De novo pyrimidine biosynthesis, glutamine (+ PRPP) => UMP (module M00051, partly present)]
Step 1: L-Glutamine => Carbamoyl phosphate. 2 ATP + L-Glutamine + HCO3- + H2O <=> 2 ADP + Orthophosphate + L-Glutamate + Carbamoyl phosphate (R00575, EC 6.3.5.5). Catalysed by carbamoyl-phosphate synthase large subunit: carB (DK55_1469); carbamoyl-phosphate synthase small subunit: carA (DK55_1465).
Step 2: Carbamoyl phosphate => N-Carbamoyl-L-aspartate. Carbamoyl phosphate + L-Aspartate <=> Orthophosphate + N-Carbamoyl-L-aspartate (R01397, EC 2.1.3.2). Catalysed by aspartate carbamoyltransferase catalytic subunit: pyrB (DK55_2609).
Step 3: N-Carbamoyl-L-aspartate => (S)-Dihydroorotate. (S)-Dihydroorotate + H2O <=> N-Carbamoyl-L-aspartate (R01993, EC 3.5.2.3). Catalysed by dihydroorotase: pyrC (DK55_2608), pyrC (DK55_688).
Step 4: (S)-Dihydroorotate => Orotate. (S)-Dihydroorotate + Quinone <=> Orotate + Hydroquinone (R01868, EC 1.3.5.2). Catalysed by dihydroorotate dehydrogenase: pyrD (DK55_360).
Step 5: Orotate + 5-Phospho-alpha-D-ribose 1-diphosphate => Orotidine 5'-phosphate. Orotidine 5'-phosphate + Diphosphate <=> Orotate + 5-Phospho-alpha-D-ribose 1-diphosphate (R01870, EC 2.4.2.10). Catalysed by orotate phosphoribosyltransferase: pyrE (DK55_674).
Step 6: Orotidine 5'-phosphate => UMP. Orotidine 5'-phosphate <=> UMP + CO2 (R00965, EC 4.1.1.23). Catalysed by orotidine-5'-phosphate decarboxylase: pyrF (DK55_2062).

[Pyridoxal phosphate biosynthesis, erythrose-4P => pyridoxal-P (module M00124, partly present)]
Step 1: D-Erythrose 4-phosphate <=> 4-Phospho-D-erythronate. Reaction R01825. No gene is listed for this step.
Step 2: 4-Phospho-D-erythronate <=> 2-Oxo-3-hydroxy-4-phosphobutanoate. Reaction R04210. No gene is listed for this step.
Step 3: 2-Oxo-3-hydroxy-4-phosphobutanoate <=> O-Phospho-4-hydroxy-L-threonine. O-Phospho-4-hydroxy-L-threonine + 2-Oxoglutarate <=> 2-Oxo-3-hydroxy-4-phosphobutanoate + L-Glutamate (R05085, EC 2.6.1.52). Catalysed by phosphoserine aminotransferase: DK55_1653.
Step 4: O-Phospho-4-hydroxy-L-threonine => 2-Amino-3-oxo-4-phosphonooxybutyrate. O-Phospho-4-hydroxy-L-threonine + NAD+ <=> 2-Amino-3-oxo-4-phosphonooxybutyrate + NADH + H+ (R05681, EC 1.1.1.262). Catalysed by 4-hydroxythreonine-4-phosphate dehydrogenase: pdxA (DK55_704).
Step 5: 2-Amino-3-oxo-4-phosphonooxybutyrate => 3-Amino-2-oxopropyl phosphate. 2-Amino-3-oxo-4-phosphonooxybutyrate <=> 3-Amino-2-oxopropyl phosphate + CO2 (R07406, EC 1.1.1.262). Catalysed by 4-hydroxythreonine-4-phosphate dehydrogenase: pdxA.
Step 6: 3-Amino-2-oxopropyl phosphate => Pyridoxine phosphate. 3-Amino-2-oxopropyl phosphate + 1-Deoxy-D-xylulose 5-phosphate <=> Pyridoxine phosphate + Orthophosphate + 2 H2O (R05838, EC 2.6.99.2). Catalysed by pyridoxine 5-phosphate synthase: pdxJ (DK55_1372).
Step 7: Pyridoxine phosphate => Pyridoxal phosphate. Pyridoxine phosphate + Oxygen <=> Hydrogen peroxide + Pyridoxal phosphate (R00278, EC 1.4.3.5). Catalysed by pyridoxamine 5'-phosphate oxidase: pdxH (DK55_453).

[C1-unit interconversion, prokaryotes (module M00140, partly present)]
Step 1: Tetrahydrofolate => 5,10-Methylenetetrahydrofolate. 5,10-Methylenetetrahydrofolate + Glycine + H2O <=> Tetrahydrofolate + L-Serine (R00945, EC 2.1.2.1). Catalysed by glycine hydroxymethyltransferase: DK55_782.
Step 2: 5,10-Methylenetetrahydrofolate <=> 5,10-Methenyltetrahydrofolate. 5,10-Methylenetetrahydrofolate + NADP+ <=> 5,10-Methenyltetrahydrofolate + NADPH (R01220, EC 1.5.1.5). Catalysed by methylenetetrahydrofolate dehydrogenase (NADP+) / methenyltetrahydrofolate cyclohydrolase: DK55_2444.
Step 3: 5,10-Methenyltetrahydrofolate <=> 10-Formyltetrahydrofolate. 5,10-Methenyltetrahydrofolate + H2O <=> 10-Formyltetrahydrofolate + H+ (R01655, EC 3.5.4.9). Catalysed by methylenetetrahydrofolate dehydrogenase (NADP+) / methenyltetrahydrofolate cyclohydrolase: DK55_2444.
Step 4: 10-Formyltetrahydrofolate => Tetrahydrofolate. Reaction R00943. No gene is listed for this step.

[Pantothenate biosynthesis, valine/L-aspartate => pantothenate (module M00119, partly present)]
Step 1: L-Valine <=> 3-Methyl-2-oxobutanoic acid. L-Valine + 2-Oxoglutarate <=> 3-Methyl-2-oxobutanoic acid + L-Glutamate (R01214, EC 2.6.1.42). Catalysed by branched-chain amino acid aminotransferase: DK55_2547.
Step 2: 3-Methyl-2-oxobutanoic acid => 2-Dehydropantoate. 5,10-Methylenetetrahydrofolate + 3-Methyl-2-oxobutanoic acid + H2O <=> Tetrahydrofolate + 2-Dehydropantoate (R01226, EC 2.1.2.11). Catalysed by 3-methyl-2-oxobutanoate hydroxymethyltransferase: panB (DK55_377).
Step 3: 2-Dehydropantoate => (R)-Pantoate. Reaction R02472. No gene is listed for this step.
Step 4: New starting compound: L-Aspartate => beta-Alanine. Reaction R00489. No gene is listed for this step.
Step 5: (R)-Pantoate + beta-Alanine => Pantothenate. ATP + (R)-Pantoate + beta-Alanine <=> AMP + Diphosphate + Pantothenate (R02473, EC 6.3.2.1). Catalysed by pantoate--beta-alanine ligase: panC (DK55_376).

[Further reactions]
1-Deoxy-D-xylulose 5-phosphate + Iminoglycine + Thiocarboxy-[sulfur-carrier protein] => 2-[(2R,5Z)-2-Carboxy-4-methylthiazol-5(2H)-ylidene]ethyl phosphate. 1-Deoxy-D-xylulose 5-phosphate + Iminoglycine + Thiocarboxy-[sulfur-carrier protein] <=> 2-[(2R,5Z)-2-Carboxy-4-methylthiazol-5(2H)-ylidene]ethyl phosphate + Sulfur-carrier protein + 2 H2O (R10247, EC 2.8.1.10). Catalysed by thiazole synthase: DK55_228.
4-Amino-2-methyl-5-(phosphooxymethyl)pyrimidine => 4-Amino-5-hydroxymethyl-2-methylpyrimidine diphosphate. ATP + 4-Amino-2-methyl-5-(phosphooxymethyl)pyrimidine <=> ADP + 4-Amino-5-hydroxymethyl-2-methylpyrimidine diphosphate (R04509, EC 2.7.4.7). Catalysed by hydroxymethylpyrimidine/phosphomethylpyrimidine kinase: thiD (DK55_231).
4-Amino-5-hydroxymethyl-2-methylpyrimidine diphosphate + 2-(2-Carboxy-4-methylthiazol-5-yl)ethyl phosphate => Thiamin monophosphate. 4-Amino-5-hydroxymethyl-2-methylpyrimidine diphosphate + 2-(2-Carboxy-4-methylthiazol-5-yl)ethyl phosphate <=> Thiamin monophosphate + Diphosphate + CO2 (R10712, EC 2.5.1.3). Catalysed by thiamine-phosphate pyrophosphorylase: DK55_1672, thiE (DK55_227).
Demethylmenaquinol => Menaquinol. Demethylmenaquinol + S-Adenosyl-L-methionine <=> Menaquinol + S-Adenosyl-L-homocysteine (R09736, EC 2.1.1.163). Catalysed by demethylmenaquinone methyltransferase / 2-methoxy-6-polyprenyl-1,4-benzoquinol methylase: DK55_2967.
2-Polyprenyl-6-methoxyphenol => 2-Methoxy-6-all-trans-polyprenyl-1,4-benzoquinol. 2-Polyprenyl-6-methoxyphenol + Oxygen <=> 2-Methoxy-6-all-trans-polyprenyl-1,4-benzoquinol + H2O (R12658, EC 1.14.13.-). Catalysed by 2-octaprenyl-6-methoxyphenol hydroxylase: DK55_1842, DK55_2635.
Coproporphyrin III => Fe-coproporphyrin III. Fe-coproporphyrin III + 2 H+ <=> Coproporphyrin III + Fe2+ (R11329, EC 4.99.1.9). Catalysed by protoporphyrin/coproporphyrin ferrochelatase: hemH.
Nicotinate D-ribonucleotide => Deamino-NAD+. ATP + Nicotinate D-ribonucleotide <=> Diphosphate + Deamino-NAD+ (R03005, EC 2.7.7.18). Catalysed by nicotinate-nucleotide adenylyltransferase: nadD (DK55_1788).
Deamino-NAD+ => NAD+. ATP + Deamino-NAD+ + Ammonia <=> AMP + Diphosphate + NAD+ (R00189, EC 6.3.1.5). Catalysed by NAD+ synthase: nadE (DK55_1020).
Glycine => Iminoglycine. Glycine + Oxygen <=> Iminoglycine + Hydrogen peroxide (R07463, EC 1.4.3.19). Catalysed by glycine oxidase: thiO (DK55_230).
Glycine => 5-Aminolevulinate. Succinyl-CoA + Glycine <=> 5-Aminolevulinate + CoA + CO2 (R00830, EC 2.3.1.37). Catalysed by 5-aminolevulinate synthase: hemA (DK55_367).
Sirohydrochlorin => Siroheme. Siroheme + 2 H+ <=> Fe2+ + Sirohydrochlorin (R02864, EC 4.99.1.4). Catalysed by uroporphyrin-III C-methyltransferase / precorrin-2 dehydrogenase / sirohydrochlorin ferrochelatase: cobA.
D-Glucose 1-phosphate => UDP-glucose. UTP + D-Glucose 1-phosphate <=> Diphosphate + UDP-glucose (R00289, EC 2.7.7.9). Catalysed by UTP--glucose-1-phosphate uridylyltransferase: galU (DK55_3175).
UDP-glucose => UDP-glucuronate. UDP-glucose + H2O + 2 NAD+ <=> UDP-glucuronate + 2 NADH + 2 H+ (R00286, EC 1.1.1.22). Catalysed by UDPglucose 6-dehydrogenase: DK55_2660.
Thiamin monophosphate => Thiamine. Thiamin monophosphate + H2O <=> Thiamine + Orthophosphate (R02135, EC 3.1.3.1). Catalysed by alkaline phosphatase: phoA.
Thiamine => Thiamin diphosphate. ATP + Thiamine <=> AMP + Thiamin diphosphate (R00619, EC 2.7.6.2). Catalysed by thiamine pyrophosphokinase: DK55_1715.
3-Aminopropanal => beta-Alanine. 3-Aminopropanal + NAD+ + H2O <=> beta-Alanine + NADH + H+ (R00904, EC 1.2.1.3). Catalysed by aldehyde dehydrogenase (NAD+): DK55_216, aldA (DK55_2543), DK55_2920.
8-Amino-7-(carboxyamino)nonanoate => Dethiobiotin. 8-Amino-7-(carboxyamino)nonanoate + ATP <=> Dethiobiotin + ADP + Orthophosphate (R12934, EC 6.3.3.3). Catalysed by dethiobiotin synthetase: bioD.
Chorismate => 4-Amino-4-deoxychorismate. Chorismate + L-Glutamine <=> 4-Amino-4-deoxychorismate + L-Glutamate (R01716, EC 2.6.1.85). Catalysed by para-aminobenzoate synthetase component I: pabB (DK55_3184).
4-Amino-4-deoxychorismate => 4-Aminobenzoate. 4-Amino-4-deoxychorismate <=> 4-Aminobenzoate + Pyruvate (R05553, EC 4.1.3.38). Catalysed by 4-amino-4-deoxychorismate lyase: DK55_3183.
Phylloquinone => Phylloquinol. Phylloquinone + NADH + H+ <=> Phylloquinol + NAD+ (R03816, EC 1.6.5.2). Catalysed by NAD(P)H dehydrogenase (quinone): wrbA (DK55_1053).
Heme => Heme O. Heme + H2O + trans,trans-Farnesyl diphosphate <=> Heme O + Diphosphate (R07411, EC 2.5.1.141). Catalysed by heme o synthase: cyoE (DK55_501).
Heme O => Heme A. Heme O + H2O + 2 Acceptor <=> Heme A + 2 Reduced acceptor (R07412, EC 1.17.99.9). Catalysed by heme a synthase: DK55_803.
GTP => 7,8-Dihydroneopterin 3'-triphosphate. GTP + H2O <=> 7,8-Dihydroneopterin 3'-triphosphate + Formate (R00424, EC 3.5.4.16). Catalysed by GTP cyclohydrolase IA: folE.
7,8-Dihydroneopterin 3'-triphosphate => 6-Pyruvoyltetrahydropterin. 7,8-Dihydroneopterin 3'-triphosphate <=> 6-Pyruvoyltetrahydropterin + Triphosphate (R04286, EC 4.2.3.12). Catalysed by 6-pyruvoyltetrahydropterin/6-carboxytetrahydropterin synthase: queD (DK55_1909).
4-Methyl-5-(2-phosphooxyethyl)thiazole + 4-Amino-5-hydroxymethyl-2-methylpyrimidine diphosphate => Thiamin monophosphate. 4-Amino-5-hydroxymethyl-2-methylpyrimidine diphosphate + 4-Methyl-5-(2-phosphooxyethyl)thiazole <=> Diphosphate + Thiamin monophosphate (R03223, EC 2.5.1.3). Catalysed by thiamine-phosphate pyrophosphorylase: DK55_1672, thiE.
Menaquinone => Menaquinol. Menaquinone + H+ + NADH <=> Menaquinol + NAD+ (R02964, EC 1.6.5.2). Catalysed by NAD(P)H dehydrogenase (quinone): wrbA.
NAD+ => NADP+. ATP + NAD+ <=> ADP + NADP+ (R00104, EC 2.7.1.23). Catalysed by NAD+ kinase: DK55_943.
Dihydrofolate <=> Folate. Dihydrofolate + NAD+ <=> Folate + NADH + H+ (R02235, EC 1.5.1.3). Catalysed by dihydrofolate reductase: DK55_1384.
Folate => Tetrahydrofolate. Tetrahydrofolate + 2 NAD+ <=> Folate + 2 NADH + 2 H+ (R00937, EC 1.5.1.3). Catalysed by dihydrofolate reductase: DK55_1384.
Tetrahydrofolate <=> THF-L-glutamate. ATP + Tetrahydrofolate + L-Glutamate <=> ADP + Orthophosphate + THF-L-glutamate (R00942, EC 6.3.2.17). Catalysed by dihydrofolate synthase / folylpolyglutamate synthase: folC.
Folate => Tetrahydrofolate. Tetrahydrofolate + 2 NADP+ <=> Folate + 2 NADPH + 2 H+ (R00940, EC 1.5.1.3). Catalysed by dihydrofolate reductase: DK55_1384.
Dihydrofolate <=> Folate. Dihydrofolate + NADP+ <=> Folate + NADPH + H+ (R02236, EC 1.5.1.3). Catalysed by dihydrofolate reductase: DK55_1384.
Thiamine => 5-(2-Hydroxyethyl)-4-methylthiazole + 4-Amino-5-hydroxymethyl-2-methylpyrimidine. Thiamine + H2O <=> 4-Amino-5-hydroxymethyl-2-methylpyrimidine + 5-(2-Hydroxyethyl)-4-methylthiazole + H+ (R02133, EC 3.5.99.2). Catalysed by thiaminase (transcriptional activator TenA): tenA (DK55_225).
4-Amino-5-hydroxymethyl-2-methylpyrimidine => 4-Amino-2-methyl-5-(phosphooxymethyl)pyrimidine. ATP + 4-Amino-5-hydroxymethyl-2-methylpyrimidine <=> ADP + 4-Amino-2-methyl-5-(phosphooxymethyl)pyrimidine (R03471, EC 2.7.1.49). Catalysed by hydroxymethylpyrimidine/phosphomethylpyrimidine kinase: thiD.
Enzyme N6-(dihydrolipoyl)lysine <=> Enzyme N6-(lipoyl)lysine. Enzyme N6-(dihydrolipoyl)lysine + NAD+ <=> Enzyme N6-(lipoyl)lysine + NADH + H+ (R07618, EC 1.8.1.4). Catalysed by dihydrolipoyl dehydrogenase: lpdA (DK55_1133), lpdA (DK55_1861), lpdA (DK55_2678).
Pyridoxal <=> Pyridoxal phosphate. ATP + Pyridoxal <=> ADP + Pyridoxal phosphate (R00174, EC 2.7.1.35). Catalysed by pyridoxine kinase: DK55_1776.
L-Methionine => S-Adenosyl-L-methionine. Orthophosphate + Diphosphate + S-Adenosyl-L-methionine <=> ATP + L-Methionine + H2O (R00177, EC 2.5.1.6). Catalysed by S-adenosylmethionine synthetase: metK (DK55_2090).
Nicotinamide => Nicotinate. Nicotinamide + H2O <=> Nicotinate + Ammonia (R01268, EC 3.5.1.19). Catalysed by nicotinamidase/pyrazinamidase: DK55_1447.
Nicotinate => Nicotinate D-ribonucleotide. Nicotinate D-ribonucleotide + Diphosphate + ADP + Orthophosphate <=> Nicotinate + 5-Phospho-alpha-D-ribose 1-diphosphate + ATP + H2O + H+ (R01724, EC 6.3.4.21). Catalysed by nicotinate phosphoribosyltransferase: pncB (DK55_130).
Cob(I)alamin => Cobamide coenzyme. ATP + Cob(I)alamin <=> Triphosphate + Cobamide coenzyme (R01492, EC 2.5.1.17). Catalysed by cob(I)alamin adenosyltransferase: DK55_1911; cob(I)alamin adenosyltransferase: cobO.
Pyridoxine <=> Pyridoxine phosphate. ATP + Pyridoxine <=> ADP + Pyridoxine phosphate (R01909, EC 2.7.1.35). Catalysed by pyridoxine kinase: DK55_1776.
L-Cysteine => [Enzyme]-S-sulfanylcysteine. [Enzyme]-cysteine + L-Cysteine <=> [Enzyme]-S-sulfanylcysteine + L-Alanine (R07460, EC 2.8.1.7). Catalysed by cysteine desulfurase: DK55_935.
Reduced FMN => Dimethylbenzimidazole. Reduced FMN + Oxygen <=> Dimethylbenzimidazole + D-Erythrose 4-phosphate + H2O (R09083, EC 1.13.11.79). Catalysed by 5,6-dimethylbenzimidazole synthase: bluB (DK55_2957).
7,8-Dihydrobiopterin => Tetrahydrobiopterin. Tetrahydrobiopterin + NADP+ <=> 7,8-Dihydrobiopterin + NADPH + H+ (R11765, EC 1.5.1.3). Catalysed by dihydrofolate reductase: DK55_1384.
THF-polyglutamate <=> THF-polyglutamate. ATP + THF-polyglutamate(n) + L-Glutamate <=> ADP + Orthophosphate + THF-polyglutamate(n+1) (R04241, EC 6.3.2.17). Catalysed by dihydrofolate synthase / folylpolyglutamate synthase: folC.

[Other genes on the map]
DK55_2860: SCP-2 sterol transfer family protein [K24843]

[Modules complete in this genome]
Tetrahydrofolate biosynthesis, GTP => THF (M00126)
Adenine ribonucleotide biosynthesis, IMP => ADP,ATP (M00049)
Pyrimidine ribonucleotide biosynthesis, UMP => UDP/UTP,CDP/CTP (M00052)
Glutathione biosynthesis, glutamate => glutathione (M00118)
Coenzyme A biosynthesis, pantothenate => CoA (M00120)
Biotin biosynthesis, pimeloyl-ACP/CoA => biotin (M00123)
Lipoic acid biosynthesis, plants and bacteria, octanoyl-ACP => dihydrolipoyl-E2/H (M00881)
Molybdenum cofactor biosynthesis, GTP => molybdenum cofactor (M00880)
